# Cardiolipin Biosynthesis CL(8:0/19:0/23:0/23:0) (SMP0709740)

Organism: Rattus norvegicus
Category: Metabolite Pathway / Metabolic
Propagated by homology from SMP0245265

## Summary
Cardiolipin (CL) is an important component of the inner mitochondrial membrane where it constitutes about 20% of the total lipid composition. It is essential for the optimal function of numerous enzymes that are involved in mitochondrial energy metabolism (Wikipedia). Cardiolipin biosynthesis occurs mainly in the mitochondria, but there also exists an alternative synthesis route for CDP-diacylglycerol that takes place in the endoplasmic reticulum. This second route may supplement this pathway. All membrane-localized enzymes are coloured dark green in the image. First, dihydroxyacetone phosphate (or glycerone phosphate) from glycolysis is used by the cytosolic enzyme glycerol-3-phosphate dehydrogenase [NAD(+)] to synthesize sn-glycerol 3-phosphate. Second, the mitochondrial outer membrane enzyme glycerol-3-phosphate acyltransferase esterifies an acyl-group to the sn-1 position of sn-glycerol 3-phosphate to form 1-acyl-sn-glycerol 3-phosphate (lysophosphatidic acid or LPA). Third, the enzyme 1-acyl-sn-glycerol-3-phosphate acyltransferase converts LPA into phosphatidic acid (PA or 1,2-diacyl-sn-glycerol 3-phosphate) by esterifying an acyl-group to the sn-2 position of the glycerol backbone. PA is then transferred to the inner mitochondrial membrane to continue cardiolipin synthesis. Fourth, magnesium-dependent phosphatidate cytidylyltransferase catalyzes the conversion of PA into CDP-diacylglycerol. Fifth, CDP-diacylglycerol--glycerol-3-phosphate 3-phosphatidyltransferase synthesizes phosphatidylglycerophosphate (PGP). Sixth, phosphatidylglycerophosphatase and protein-tyrosine phosphatase dephosphorylates PGP to form phosphatidylglycerol (PG). Last, cardiolipin synthase catalyzes the synthesis of cardiolipin by transferring a phosphatidyl group from a second CDP-diacylglycerol to PG. It requires a divalent metal cation cofactor.

## References
PMID 15057822, PMID 22673903, PMID 15489334, PMID 15632090